One subsystem of lane121s003963_shovill (franciscozorrilla/soil_auxo), a genome-scale metabolic model of an organism or community that the file does not name: 146 reactions and 99 genes (part 1 of 2).
The model file names no subsystems; reactions are grouped by the subsystem or pathway that their identifiers have in BiGG, VMH, KEGG or MetaCyc, so a group may be only a fragment of its pathway.

- 1,2-Diacyl-sn-glycerol (didodecanoyl, n-C12:0) [periplasm] → 1,2-Diacyl-sn-glycerol (didodecanoyl, n-C12:0) [cytosol]. 1,2 diacylglycerol transport via flipping (periplasm to cytoplasm, n-C12:0), no gene assigned. MetaNetX MNXR94675.
- 1,2-Diacyl-sn-glycerol (ditetradecanoyl, n-C14:0) [periplasm] → 1,2-Diacyl-sn-glycerol (ditetradecanoyl, n-C14:0) [cytosol]. 1,2 diacylglycerol transport via flipping (periplasm to cytoplasm, n-C14:0), no gene assigned. MetaNetX MNXR94676.
- 1,2-Diacyl-sn-glycerol (ditetradec-7-enoyl, n-C14:1) [periplasm] → 1,2-Diacyl-sn-glycerol (ditetradec-7-enoyl, n-C14:1) [cytosol]. 1,2 diacylglycerol transport via flipping (periplasm to cytoplasm, n-C14:1), no gene assigned. MetaNetX MNXR94677.
- 1,2-Diacyl-sn-glycerol (dihexadecanoyl, n-C16:0) [periplasm] → 1,2-Diacyl-sn-glycerol (dihexadecanoyl, n-C16:0) [cytosol]. 1,2 diacylglycerol transport via flipping (periplasm to cytoplasm, n-C16:0), no gene assigned. MetaNetX MNXR94678.
- 1,2-Diacyl-sn-glycerol (dihexadec-9-enoyl, n-C16:1) [periplasm] → 1,2-Diacyl-sn-glycerol (dihexadec-9-enoyl, n-C16:1) [cytosol]. 1,2 diacylglycerol transport via flipping (periplasm to cytoplasm, n-C16:1), no gene assigned. MetaNetX MNXR94679.
- 1,2-Diacyl-sn-glycerol (dioctadecanoyl, n-C18:0) [periplasm] → 1,2-Diacyl-sn-glycerol (dioctadecanoyl, n-C18:0) [cytosol]. 1,2 diacylglycerol transport via flipping (periplasm to cytoplasm, n-C18:0), no gene assigned. MetaNetX MNXR94680.
- 1,2-Diacyl-sn-glycerol (dioctadec-11-enoyl, n-C18:1) [periplasm] → 1,2-Diacyl-sn-glycerol (dioctadec-11-enoyl, n-C18:1) [cytosol]. 1,2 diacylglycerol transport via flipping (periplasm to cytoplasm, n-C18:1), no gene assigned. MetaNetX MNXR94681.
- 1,4-alpha-D-glucan [periplasm] + ATP [cytosol] + H2O [cytosol] → 1,4-alpha-D-glucan [cytosol] + ADP [cytosol] + H+ [cytosol] + Phosphate [cytosol]. 1,4-alpha-D-glucan transport via ABC system (periplasm), encoded by contig00010_90 or (contig00003_71 and contig00010_90) or (contig00006_6 and contig00010_90). MetaNetX MNXR94693.
- 2-Acyl-sn-glycero-3-phosphoethanolamine (n-C12:0) [periplasm] → 2-Acyl-sn-glycero-3-phosphoethanolamine (n-C12:0) [cytosol]. 2-Acyl-sn-glycero-3-phosphoethanolamine (n-C12:0) transporter via facilitated diffusion (periplasm), no gene assigned. MetaNetX MNXR94750.
- 2-Acyl-sn-glycero-3-phosphoethanolamine (n-C14:1) [periplasm] → 2-Acyl-sn-glycero-3-phosphoethanolamine (n-C14:1) [cytosol]. 2-Acyl-sn-glycero-3-phosphoethanolamine (n-C14:1) transporter via facilitated diffusion (periplasm), no gene assigned. MetaNetX MNXR94752.
- 2-Acyl-sn-glycero-3-phosphoethanolamine (n-C16:0) [periplasm] → 2-Acyl-sn-glycero-3-phosphoethanolamine (n-C16:0) [cytosol]. 2-Acyl-sn-glycero-3-phosphoethanolamine (n-C16:0) transporter via facilitated diffusion (periplasm), no gene assigned. MetaNetX MNXR94753.
- 2-Acyl-sn-glycero-3-phosphoethanolamine (n-C16:1) [periplasm] → 2-Acyl-sn-glycero-3-phosphoethanolamine (n-C16:1) [cytosol]. 2-Acyl-sn-glycero-3-phosphoethanolamine (n-C16:1) transporter via facilitated diffusion (periplasm), no gene assigned. MetaNetX MNXR94754.
- 2-Acyl-sn-glycero-3-phosphoethanolamine (n-C18:1) [periplasm] → 2-Acyl-sn-glycero-3-phosphoethanolamine (n-C18:1) [cytosol]. 2-Acyl-sn-glycero-3-phosphoethanolamine (n-C18:1) transporter via facilitated diffusion (periplasm), no gene assigned. MetaNetX MNXR94756.
- 2-Acyl-sn-glycero-3-phosphoglycerol (n-C12:0) [periplasm] → 2-Acyl-sn-glycero-3-phosphoglycerol (n-C12:0) [cytosol]. 2-Acyl-sn-glycero-3-phosphoglycerol (n-C12:0) transporter via facilitated diffusion (periplasm), no gene assigned. MetaNetX MNXR94764.
- 2-Acyl-sn-glycero-3-phosphoglycerol (n-C14:0) [periplasm] → 2-Acyl-sn-glycero-3-phosphoglycerol (n-C14:0) [cytosol]. 2-Acyl-sn-glycero-3-phosphoglycerol (n-C14:0) transporter via facilitated diffusion (periplasm), no gene assigned. MetaNetX MNXR94765.
- 2-Acyl-sn-glycero-3-phosphoglycerol (n-C16:1) [periplasm] → 2-Acyl-sn-glycero-3-phosphoglycerol (n-C16:1) [cytosol]. 2-Acyl-sn-glycero-3-phosphoglycerol (n-C16:1) transporter via facilitated diffusion (periplasm), no gene assigned. MetaNetX MNXR94768.
- N-Acetyl-D-glucosamine [periplasm] + Phosphoenolpyruvate [cytosol] → N-Acetyl-D-glucosamine 6-phosphate [cytosol] + Pyruvate [cytosol]. N-Acetyl-D-glucosamine transport via PEP:Pyr PTS  (periplasm), encoded by contig00004_299 or (contig00004_299 and contig00004_300). MetaNetX MNXR95253.
- Acetate [periplasm] + 2 H+ [periplasm] → Acetate [cytosol] + 2 H+ [cytosol]. Acetate transport in via proton symport, no gene assigned.
- Adenine [periplasm] + H+ [periplasm] → Adenine [cytosol] + H+ [cytosol]. Adenine transport via proton symport (reversible) (periplasm), encoded by contig00013_1. Rhea 28719, 28720; MetaNetX MNXR95446.
- Adenosine [periplasm] + H+ [periplasm] → Adenosine [cytosol] + H+ [cytosol]. Adenosine transport in via proton symport (periplasm), no gene assigned. Rhea 29987, 29988; MetaNetX MNXR95461.
- D-Alanyl-D-alanine [periplasm] + ATP [cytosol] + H2O [cytosol] → ADP [cytosol] + D-Alanyl-D-alanine [cytosol] + H+ [cytosol] + Phosphate [cytosol]. D-alanyl-D-alanine (DalaDala) transport via ABC system (periplasm), encoded by (contig00001_215 and contig00008_128 and contig00008_139) or (contig00001_215 and contig00008_128 and contig00008_139 and contig00008_140) or (contig00001_365 and contig00001_366 and contig00008_128 and contig00009_52) or (contig00001_365 and contig00001_366 and contig00001_367 and contig00003_473 and contig00009_51) or (contig00001_365 and contig00001_366 and contig00003_473 and contig00009_50 and contig00009_51). MetaNetX MNXR95677.
- L-Alanine [periplasm] + ATP [cytosol] + H2O [cytosol] → ADP [cytosol] + L-Alanine [cytosol] + H+ [cytosol] + Phosphate [cytosol]. L-alanine transport via ABC system (periplasm), encoded by contig00001_505. MetaNetX MNXR95703.
- L-Alanine [periplasm] + H+ [periplasm] → L-Alanine [cytosol] + H+ [cytosol]. L-alanine transport in via proton symport (periplasm), encoded by contig00002_786 or contig00009_103. Rhea 29443, 29444; MetaNetX MNXR95704.
- Arbutin [periplasm] + Phosphoenolpyruvate [cytosol] → Arbutin 6-phosphate [cytosol] + Pyruvate [cytosol]. Arbutin transport via PEP:Pyr PTS (periplasm), encoded by contig00004_299 or (contig00002_325 and contig00004_299) or (contig00002_908 and contig00004_299). Rhea 34943, 34944; MetaNetX MNXR95932.
- L-Arginine [periplasm] + ATP [cytosol] + H2O [cytosol] → ADP [cytosol] + L-Arginine [cytosol] + H+ [cytosol] + Phosphate [cytosol]. L-arginine transport via ABC system (periplasm) (EC 3.6.3.21), encoded by contig00007_141. Rhea 29879, 29880; MetaNetX MNXR95952.
- Beta-Alanine [periplasm] + H+ [periplasm] → Beta-Alanine [cytosol] + H+ [cytosol]. Beta-alanine transport in via proton symport (periplasm), encoded by contig00002_786 or contig00009_103. Rhea 29459, 29460; MetaNetX MNXR96212.
- ATP [cytosol] + Butanesulfonate [periplasm] + H2O [cytosol] → ADP [cytosol] + Butanesulfonate [cytosol] + H+ [cytosol] + Phosphate [cytosol]. Butanesulfonate transport via ABC system (periplasm), encoded by contig00001_1125 or contig00001_12 or contig00002_882 or (contig00001_1125 and contig00001_1126) or (contig00001_1125 and contig00005_180) or (contig00002_847 and contig00006_86) or (contig00001_12 and contig00001_152 and contig00006_86). MetaNetX MNXR96350.
- Benzoate [periplasm] + 2 H+ [periplasm] → Benzoate [cytosol] + 2 H+ [cytosol]. Benzoate transport in via proton symport  2H, no gene assigned.
- Cadmium [cytosol] + H+ [periplasm] + Potassium [periplasm] → Cadmium [periplasm] + H+ [cytosol] + Potassium [cytosol]. Cadmium (Cd+2) transport out via proton antiport (periplasm), encoded by contig00007_143 or contig00010_72 or (contig00007_143 and contig00010_72). MetaNetX MNXR96498.
- Cellobiose [extracellular space] + Phosphoenolpyruvate [cytosol] → 6-Phospho-beta-D-glucosyl-(1,4)-D-glucose [cytosol] + Pyruvate [cytosol]. Cellobiose transport via PEPPyr PTS, encoded by contig00005_304 and contig00005_305. MetaNetX MNXR96586.
- ATP [cytosol] + Cys Gly [periplasm] + H2O [cytosol] → ADP [cytosol] + Cys Gly [cytosol] + H+ [cytosol] + Phosphate [cytosol]. L-Cysteinylglycine (Cys-Gly) transport via ABC system (periplasm), encoded by (contig00001_365 and contig00001_366 and contig00008_128 and contig00009_52) or (contig00001_365 and contig00001_366 and contig00001_367 and contig00003_473 and contig00009_51) or (contig00001_365 and contig00001_366 and contig00003_473 and contig00009_50 and contig00009_51). MetaNetX MNXR96656.
- ATP [cytosol] + Choline [periplasm] + H2O [cytosol] → ADP [cytosol] + Choline [cytosol] + H+ [cytosol] + Phosphate [cytosol]. Choline transport via ABC system (periplasm), encoded by contig00006_253 or (contig00001_155 and contig00002_390) or (contig00001_155 and contig00006_253). Rhea 38715, 38716; MetaNetX MNXR96691.
- CO2 [periplasm] ⇌ CO2 [cytosol]. CO2 transporter via diffusion (periplasm), spontaneous (no gene). MetaNetX MNXR96810.
- Co2+ [cytosol] + H+ [periplasm] + Potassium [periplasm] → Co2+ [periplasm] + H+ [cytosol] + Potassium [cytosol]. Cobalt transport out via proton antiporter (periplasm), encoded by contig00007_143 or contig00010_72 or (contig00007_143 and contig00010_72). MetaNetX MNXR96822.
- ATP [cytosol] + Copper [periplasm] + H2O [cytosol] → ADP [cytosol] + Copper [cytosol] + H+ [cytosol] + Phosphate [cytosol]. Copper transport via ABC system (periplasm) (EC 3.6.3.4), encoded by contig00004_174. Rhea 10376, 10377; MetaNetX MNXR96952.
- ATP [cytosol] + L-Cysteine [cytosol] + H2O [cytosol] → ADP [cytosol] + L-Cysteine [periplasm] + H+ [cytosol] + Phosphate [cytosol]. L-cysteine export via ABC system (cytoplasm to periplasm) (EC 3.6.3.21), encoded by (contig00002_331 and contig00002_332) or (contig00002_332 and contig00003_123). Rhea 29783, 29784; MetaNetX MNXR97026.
- L-Cysteine [cytosol] → L-Cysteine [periplasm]. L-cysteine export via facilitated transport, encoded by contig00002_20 or contig00005_348. Rhea 29655, 29656; MetaNetX MNXR97029.
- D-Alanine [periplasm] + H+ [periplasm] → D-Alanine [cytosol] + H+ [cytosol]. D-alanine transport in via proton symport (periplasm), encoded by contig00002_786 or contig00009_103. Rhea 28903, 28904; MetaNetX MNXR97135.
- H+ [periplasm] + D-Serine [periplasm] → H+ [cytosol] + D-Serine [cytosol]. D-serine transport in via proton symport (periplasm), encoded by contig00002_786 or contig00009_103. MetaNetX MNXR97798.
- ATP [cytosol] + Ethanesulfonate [periplasm] + H2O [cytosol] → ADP [cytosol] + Ethanesulfonate [cytosol] + H+ [cytosol] + Phosphate [cytosol]. Ethanesulfonate transport via ABC system (periplasm), encoded by contig00001_12 or contig00002_882 or (contig00001_1125 and contig00001_1126) or (contig00002_847 and contig00006_86) or (contig00001_12 and contig00001_152 and contig00006_86). MetaNetX MNXR97977.
- Ethanol [periplasm] ⇌ Ethanol [cytosol]. Ethanol reversible transport via diffusion (periplasm), spontaneous (no gene). Rhea 35267, 35268; MetaNetX MNXR97980.
- ATP [cytosol] + Butyrate (n-C4:0) [periplasm] + CoA [cytosol] + H+ [periplasm] → AMP [cytosol] + Butanoyl-CoA [cytosol] + H+ [cytosol] + Diphosphate [cytosol]. Fatty-acid--CoA ligase (butanoate transport via vectoral Co-A coupling), no gene assigned. MetaNetX MNXR99201.
- 3-Methylbutanoic acid [periplasm] + ATP [cytosol] + CoA [cytosol] + H+ [periplasm] → AMP [cytosol] + H+ [cytosol] + Isovaleryl-CoA [cytosol] + Diphosphate [cytosol]. Fatty-acid--CoA ligase (isovalerate transport via vectoral Co-A coupling), no gene assigned. MetaNetX MNXR99202.
- ATP [cytosol] + CoA [cytosol] + H+ [periplasm] + Pentanoate [periplasm] → AMP [cytosol] + H+ [cytosol] + Diphosphate [cytosol] + Pentanoyl-CoA [cytosol]. Fatty-acid--CoA ligase (pentanoate / valerate transport via vectoral Co-A coupling), no gene assigned. MetaNetX MNXR99203.
- Iron (Fe3+) [periplasm] + GTP [cytosol] + H2O [cytosol] → Iron (Fe3+) [cytosol] + GDP [cytosol] + H+ [cytosol] + Phosphate [cytosol]. Iron (III) transport via ABC system (GTP) (periplasm), encoded by contig00016_72. MetaNetX MNXR99513.
- ATP [cytosol] + Enterochelin [cytosol] + H2O [cytosol] → ADP [cytosol] + Enterochelin [periplasm] + H+ [cytosol] + Phosphate [cytosol]. Enterochelin transport2 via ABC system periplasm, encoded by contig00001_609. MetaNetX MNXR99542.
- Enterochelin [cytosol] + H+ [periplasm] → Enterochelin [periplasm] + H+ [cytosol]. Enterochelin transport (secretion), encoded by contig00013_79. Rhea 29435, 29436; MetaNetX MNXR99550.
- D-Fructose [periplasm] + Phosphoenolpyruvate [cytosol] → D-Fructose 6-phosphate [cytosol] + Pyruvate [cytosol]. Fructose transport via PEP:Pyr PTS (f6p generating) (periplasm), encoded by contig00004_299. MetaNetX MNXR99662.
- D-Fructose [periplasm] + Phosphoenolpyruvate [cytosol] → D-Fructose 1-phosphate [cytosol] + Pyruvate [cytosol]. D-fructose transport via PEP:Pyr PTS (periplasm), encoded by contig00004_299 or (contig00001_787 and contig00004_299). MetaNetX MNXR99661.
- ATP [cytosol] + Sn-Glycero-3-phosphocholine [periplasm] + H2O [cytosol] → ADP [cytosol] + Sn-Glycero-3-phosphocholine [cytosol] + H+ [cytosol] + Phosphate [cytosol]. Sn-glycerol-3-phosphocholine transport via ABC system (periplasm), encoded by contig00001_450 or (contig00001_450 and contig00001_451 and contig00004_361) or (contig00001_450 and contig00001_451 and contig00006_6). MetaNetX MNXR99873.
- ATP [cytosol] + Glycerophosphoglycerol [periplasm] + H2O [cytosol] → ADP [cytosol] + Glycerophosphoglycerol [cytosol] + H+ [cytosol] + Phosphate [cytosol]. Sn-glycerol-3-phosphoglycerol transport via ABC system (periplasm), encoded by contig00001_450 or (contig00001_450 and contig00001_451 and contig00004_361) or (contig00001_450 and contig00001_451 and contig00006_6). MetaNetX MNXR99885.
- ATP [cytosol] + Sn-Glycero-3-phospho-1-inositol [periplasm] + H2O [cytosol] → ADP [cytosol] + Sn-Glycero-3-phospho-1-inositol [cytosol] + H+ [cytosol] + Phosphate [cytosol]. Sn-glycerol-3-phosphoethanolamine transport via ABC system (periplasm), encoded by contig00001_450 or (contig00001_450 and contig00001_451 and contig00004_361) or (contig00001_450 and contig00001_451 and contig00006_6). MetaNetX MNXR99887.
- ATP [cytosol] + Glycerophosphoserine [periplasm] + H2O [cytosol] → ADP [cytosol] + Glycerophosphoserine [cytosol] + H+ [cytosol] + Phosphate [cytosol]. Sn-glycerol-3-phosphoserine transport via ABC system (periplasm), encoded by contig00001_450 or (contig00001_450 and contig00001_451 and contig00004_361) or (contig00001_450 and contig00001_451 and contig00006_6). MetaNetX MNXR99892.
- Galactitol [periplasm] + Phosphoenolpyruvate [cytosol] → Galactitol 1-phosphate [cytosol] + Pyruvate [cytosol]. Galactitol transport via PEP:Pyr PTS (periplasm), encoded by contig00004_299. MetaNetX MNXR100018.
- D-Galacturonate [periplasm] + H+ [periplasm] → D-Galacturonate [cytosol] + H+ [cytosol]. D-galacturonate transport via proton symport, reversible (periplasm), encoded by contig00001_305. MetaNetX MNXR100020.
- ATP [cytosol] + D-Galactose [periplasm] + H2O [cytosol] → ADP [cytosol] + D-Galactose [cytosol] + H+ [cytosol] + Phosphate [cytosol]. D-galactose transport via ABC system (periplasm) (EC 3.6.3.17), encoded by contig00001_195 or contig00006_70 or (contig00001_194 and contig00001_195). MetaNetX MNXR100023.
- D-Glucuronate [periplasm] + H+ [periplasm] → D-Glucuronate [cytosol] + H+ [cytosol]. D-glucuronate transport via proton symport, reversible (periplasm), encoded by contig00001_305. Rhea 28955, 28956; MetaNetX MNXR100234.
- ATP [cytosol] + D-Glucose [periplasm] + H2O [cytosol] → ADP [cytosol] + D-Glucose [cytosol] + H+ [cytosol] + Phosphate [cytosol]. D-glucose transport via ABC system (periplasm) (EC 3.6.3.17), encoded by contig00001_195 or (contig00001_194 and contig00001_195). MetaNetX MNXR100236.
- D-Glucose [periplasm] + Phosphoenolpyruvate [cytosol] → D-Glucose 6-phosphate [cytosol] + Pyruvate [cytosol]. D-glucose transport via PEP:Pyr PTS (periplasm), encoded by contig00004_299. MetaNetX MNXR100237.
- ATP [cytosol] + L-Glutamine [periplasm] + H2O [cytosol] → ADP [cytosol] + L-Glutamine [cytosol] + H+ [cytosol] + Phosphate [cytosol]. L-glutamine transport via ABC system (periplasm) (EC 3.6.3.21), encoded by (contig00001_153 and contig00003_370 and contig00003_371) or (contig00002_811 and contig00003_370 and contig00003_371). Rhea 29895, 29896; MetaNetX MNXR100258.
- L-Glutamate [periplasm] + H+ [periplasm] → L-Glutamate [cytosol] + H+ [cytosol]. L-glutamate transport via proton symport, reversible (periplasm), no gene assigned. MetaNetX MNXR100300.
- L-Glutamate [periplasm] + Sodium [periplasm] → L-Glutamate [cytosol] + Sodium [cytosol]. Na+/glutamate symport (periplasm), no gene assigned. Rhea 29031, 29032; MetaNetX MNXR100285.
- ATP [cytosol] + Glycerol 3-phosphate [periplasm] + H2O [cytosol] → ADP [cytosol] + Glycerol 3-phosphate [cytosol] + H+ [cytosol] + Phosphate [cytosol]. Sn-Glycerol 3-phosphate transport via ABC system (periplasm) (EC 3.6.3.20), encoded by contig00001_450 or (contig00001_450 and contig00001_451 and contig00004_361) or (contig00001_450 and contig00001_451 and contig00006_6). Rhea 21668, 21669; MetaNetX MNXR100320.
- Glycerol [cytosol] ⇌ Glycerol [periplasm]. Glycerol transport via channel (periplasm), spontaneous (no gene). Rhea 29675, 29676; MetaNetX MNXR100343.
- H2O [periplasm] ⇌ H2O [cytosol]. H2O transport via diffusion (periplasm), spontaneous (no gene). Rhea 29667, 29668; MetaNetX MNXR98641.
- ATP [cytosol] + H2O [cytosol] + L-Isoleucine [periplasm] → ADP [cytosol] + H+ [cytosol] + L-Isoleucine [cytosol] + Phosphate [cytosol]. L-isoleucine transport via ABC system (periplasm), encoded by contig00001_505. Rhea 29819, 29820; MetaNetX MNXR100821.
- ATP [cytosol] + H2O [cytosol] + Isethionic acid [periplasm] → ADP [cytosol] + H+ [cytosol] + Isethionic acid [cytosol] + Phosphate [cytosol]. Isethionate transport via ABC system (periplasm), encoded by contig00001_1125 or contig00001_12 or contig00002_882 or (contig00001_1125 and contig00001_1126) or (contig00001_1125 and contig00005_180) or (contig00002_847 and contig00006_86) or (contig00001_12 and contig00001_152 and contig00006_86). MetaNetX MNXR100880.
- H+ [periplasm] + Lactose [cytosol] → H+ [cytosol] + Lactose [periplasm]. Lactose transport via proton aniport (periplasm), encoded by contig00002_552 or contig00002_646 or contig00005_42 or contig00005_83. Rhea 28863, 28864; MetaNetX MNXR101026.
- L-Cysteate [periplasm] + ATP [cytosol] + H2O [cytosol] → L-Cysteate [cytosol] + ADP [cytosol] + H+ [cytosol] + Phosphate [cytosol]. L-cysteate transport via ABC system (periplasm), encoded by contig00002_882 or (contig00001_1125 and contig00001_1126). MetaNetX MNXR101033.
- ATP [cytosol] + H2O [cytosol] + L-Leucine [periplasm] → ADP [cytosol] + H+ [cytosol] + L-Leucine [cytosol] + Phosphate [cytosol]. L-leucine transport via ABC system (periplasm), encoded by contig00001_505. Rhea 29807, 29808; MetaNetX MNXR101054.
- ATP [cytosol] + H2O [cytosol] + L-Lysine [periplasm] → ADP [cytosol] + H+ [cytosol] + L-Lysine [cytosol] + Phosphate [cytosol]. L-lysine transport via ABC system (periplasm) (EC 3.6.3.21), encoded by contig00007_141. Rhea 29887, 29888; MetaNetX MNXR101265.
- H+ [periplasm] + L-Lysine [periplasm] → H+ [cytosol] + L-Lysine [cytosol]. L-lysine transport in via proton symport (periplasm), encoded by contig00007_131. Rhea 28911, 28912; MetaNetX MNXR101266.
- ATP [cytosol] + H2O [cytosol] + Maltohexaose [periplasm] → ADP [cytosol] + H+ [cytosol] + Maltohexaose [cytosol] + Phosphate [cytosol]. Maltohexaose transport via ABC system (periplasm), encoded by contig00010_90 or (contig00003_71 and contig00010_90) or (contig00006_6 and contig00010_90). MetaNetX MNXR101353.
- 2(alpha-D-Mannosyl)-D-glycerate [periplasm] + Phosphoenolpyruvate [cytosol] → 2(alpha-D-Mannosyl-6-phosphate)-D-glycerate [cytosol] + Pyruvate [cytosol]. 2-O-alpha-mannosyl-D-glycerate transport via PEP:Pyr PTS (periplasm), encoded by contig00004_299 or (contig00001_789 and contig00004_299). MetaNetX MNXR101394.
- H+ [periplasm] + Melibiose [cytosol] → H+ [cytosol] + Melibiose [periplasm]. Melibiose transport in via antiport (periplasm), encoded by contig00005_42 or contig00005_83. MetaNetX MNXR138588.
- Methanol [periplasm] ⇌ Methanol [cytosol]. Methanol reversible transport via diffusion (periplasm), spontaneous (no gene). Rhea 34871, 34872; MetaNetX MNXR101464.
- ATP [cytosol] + H2O [cytosol] + L-Methionine [periplasm] → ADP [cytosol] + H+ [cytosol] + L-Methionine [cytosol] + Phosphate [cytosol]. L-methionine transport via ABC system (periplasm), encoded by (contig00012_48 and contig00012_50) or (contig00012_49 and contig00012_50) or (contig00001_27 and contig00012_48 and contig00012_50) or (contig00012_48 and contig00012_49 and contig00012_50). Rhea 29779, 29780; MetaNetX MNXR101489.

Subsystem: Transport, Inner Membrane